H. lacustris strain nies (asaldivar93/haematococcus_lacustris): G_N-Glycan biosynthesis
Organism: an organism or community that the file does not name
10 reactions and 2 genes.

- protein-linked asparagine residue (N-glycosylation site) + PP-Dol(-a1)GlcNAc(4-b1)GlcNAc(4-b1)Man[(6-a1)Man[(6-a1)Man(2-a1)Man](3-a1)Man(2-a1)Man](3-a1)Man(2-a1)Man(2-a1)Man(3-a1)Glc(3-a1)Glc(2-a1)Glc → Asn(-b1)GlcNAc(4-b1)GlcNAc(4-b1)Man[(6-a1)Man[(6-a1)Man(2-a1)Man](3-a1)Man(2-a1)Man](3-a1)Man(2-a1)Man(2-a1)Man(3-a1)Glc(3-a1)Glc(2-a1)Glc + Dolichyl diphosphate + 3 H+ in the cytoplasm. dolichyl-diphosphooligosaccharide-protein glycotransferase, encoded by GFH09530.1.
- PP-Dol(-a1)GlcNAc(4-b1)GlcNAc(4-b1)Man + GDP-D-mannose → PP-Dol(-a1)GlcNAc(4-b1)GlcNAc(4-b1)Man(3-a1)Man + GDP + H+ in the cytoplasm. alpha-1,3-mannosyltransferase (doldpglcnacglcnacmanman), encoded by GFH11413.1.
- PP-Dol(-a1)GlcNAc(4-b1)GlcNAc(4-b1)Man(3-a1)Man + GDP-D-mannose → PP-Dol(-a1)GlcNAc(4-b1)GlcNAc(4-b1)Man[(6-a1)Man](3-a1)Man + GDP + H+ in the cytoplasm. alpha-1,6-mannosyltransferase (doldpglcnacglcnacman(man)man), encoded by GFH11413.1.
- PP-Dol(-a1)GlcNAc(4-b1)GlcNAc(4-b1)Man[(6-a1)Man](3-a1)Man + GDP-D-mannose → PP-Dol(-a1)GlcNAc(4-b1)GlcNAc(4-b1)Man[(6-a1)Man](3-a1)Man(2-a1)Man + GDP + H+ in the cytoplasm. alpha-1,2-mannosyltransferase (doldpglcnacglcnacman(man)manman), encoded by GFH11413.1.
- PP-Dol(-a1)GlcNAc(4-b1)GlcNAc(4-b1)Man[(6-a1)Man](3-a1)Man(2-a1)Man + GDP-D-mannose → PP-Dol(-a1)GlcNAc(4-b1)GlcNAc(4-b1)Man[(6-a1)Man](3-a1)Man(2-a1)Man(2-a1)Man + GDP + H+ in the cytoplasm. alpha-1,2-mannosyltransferase (doldpglcnacglcnacman(man)manmanman), encoded by GFH11413.1.
- PP-Dol(-a1)GlcNAc(4-b1)GlcNAc(4-b1)Man[(6-a1)Man](3-a1)Man(2-a1)Man(2-a1)Man + Dolichyl phosphate D-mannose → PP-Dol(-a1)GlcNAc(4-b1)GlcNAc(4-b1)Man[(6-a1)Man(3-a1)Man](3-a1)Man(2-a1)Man(2-a1)Man + Dolichol phosphate + H+ in the cytoplasm. dolichyl-phosphate-mannose-glycolipid alpha-mannosyltransferase (doldpglcnacglcnacman(manman)manmanman), no gene assigned.
- PP-Dol(-a1)GlcNAc(4-b1)GlcNAc(4-b1)Man[(6-a1)Man(3-a1)Man](3-a1)Man(2-a1)Man(2-a1)Man + Dolichyl phosphate D-mannose → PP-Dol(-a1)GlcNAc(4-b1)GlcNAc(4-b1)Man[(6-a1)Man(3-a1)Man(2-a1)Man](3-a1)Man(2-a1)Man(2-a1)Man + Dolichol phosphate + H+ in the cytoplasm. alpha-1,2-mannosyltransferase (doldpglcnacglcnacman(manmanman)manmanman), encoded by GFH11413.1.
- PP-Dol(-a1)GlcNAc(4-b1)GlcNAc(4-b1)Man[(6-a1)Man(3-a1)Man(2-a1)Man](3-a1)Man(2-a1)Man(2-a1)Man + Dolichyl phosphate D-mannose → PP-Dol(-a1)GlcNAc(4-b1)GlcNAc(4-b1)Man[(6-a1)Man[(6-a1)Man](3-a1)Man(2-a1)Man](3-a1)Man(2-a1)Man(2-a1)Man + Dolichol phosphate + H+ in the cytoplasm. dolichyl-phosphate-mannose-glycolipid alpha-mannosyltransferase (doldpglcnacglcnacman(man(man)manman)manmanman), no gene assigned.
- PP-Dol(-a1)GlcNAc(4-b1)GlcNAc(4-b1)Man[(6-a1)Man[(6-a1)Man](3-a1)Man(2-a1)Man](3-a1)Man(2-a1)Man(2-a1)Man + Dolichyl phosphate D-mannose → PP-Dol(-a1)GlcNAc(4-b1)GlcNAc(4-b1)Man[(6-a1)Man[(6-a1)Man(2-a1)Man](3-a1)Man(2-a1)Man](3-a1)Man(2-a1)Man(2-a1)Man + Dolichol phosphate + H+ in the cytoplasm. alpha-1,2-mannosyltransferase (doldpglcnacglcnacman(man(manman)manman)manmanman), encoded by GFH11413.1.
- Dolichol phosphate + 2 H+ + UDP-N-acetyl-D-glucosamine → PP-Dol(-a1)GlcNAc + UMP in the cytoplasm. UDP-GlcNAc:dolichyl-phosphate N-acetylglucosaminephosphotransferase, no gene assigned.

Genes: GFH09530.1, GFH11413.1